# Glyoxylate and dicarboxylate metabolism - Paenibacillus sp. FSL R5-0345
KEGG pathway paef00630
Organism: Paenibacillus sp. FSL R5-0345 (Prokaryotes > Bacteria > Bacilli > Paenibacillus)
Derived from the reference map by orthology, which does not show that the pathway is active here.
Class: Metabolism > Carbohydrate metabolism

## Glyoxylate cycle (module M00012, partly present)
1) Acetyl-CoA + Oxaloacetate <=> Citrate. Citrate + CoA <=> Acetyl-CoA + H2O + Oxaloacetate (R00351, EC 2.3.3.1, 2.3.3.5). Catalysed by citrate synthase: R50345_09630.
2) Citrate <=> cis-Aconitate. Citrate <=> cis-Aconitate + H2O (R01325, EC 4.2.1.3). Catalysed by aconitate hydratase: R50345_02955.
3) cis-Aconitate <=> Isocitrate. Isocitrate <=> cis-Aconitate + H2O (R01900, EC 4.2.1.3). Catalysed by aconitate hydratase: R50345_02955.
4) Isocitrate => Glyoxylate. Reaction R00479. No gene is listed for this step.
5) Acetyl-CoA + Glyoxylate => (S)-Malate. Reaction R00472 or R00473 then R10612. No gene is listed for this step.
6) (S)-Malate <=> Oxaloacetate. (S)-Malate + NAD+ <=> Oxaloacetate + NADH + H+ (R00342, EC 1.1.1.37). Catalysed by malate dehydrogenase: R50345_09640.

## Further reactions
Acetyl-CoA => Acetoacetyl-CoA. 2 Acetyl-CoA <=> CoA + Acetoacetyl-CoA (R00238, EC 2.3.1.9). Catalysed by acetyl-CoA C-acetyltransferase: R50345_06455.
(R)-3-Hydroxybutanoyl-CoA => Crotonoyl-CoA. (R)-3-Hydroxybutanoyl-CoA <=> Crotonoyl-CoA + H2O (R03027, EC 4.2.1.55). Catalysed by 3-hydroxybutyryl-CoA dehydratase: R50345_06465.
2-Phosphoglycolate => Glycolate. 2-Phosphoglycolate + H2O <=> Glycolate + Orthophosphate (R01334, EC 3.1.3.18). Catalysed by phosphoglycolate phosphatase: R50345_09490, R50345_14415, R50345_08160.
Hydrogen peroxide => Oxygen. 2 Hydrogen peroxide <=> Oxygen + 2 H2O (R00009, EC 1.11.1.6). Catalysed by catalase: R50345_03995, R50345_30115, R50345_29650.
Glycine => L-Serine. 5,10-Methylenetetrahydrofolate + Glycine + H2O <=> Tetrahydrofolate + L-Serine (R00945, EC 2.1.2.1). Catalysed by glycine hydroxymethyltransferase: R50345_28825.
Glycine => Ammonia. Glycine + Tetrahydrofolate + NAD+ <=> 5,10-Methylenetetrahydrofolate + Ammonia + CO2 + NADH + H+ (R01221, EC 1.4.1.27). Catalysed by glycine cleavage system P protein (glycine dehydrogenase) subunit 1: R50345_28305; glycine cleavage system P protein (glycine dehydrogenase) subunit 2: R50345_28310; dihydrolipoyl dehydrogenase: R50345_16920, R50345_21385, R50345_03610; glycine cleavage system T protein (aminomethyltransferase): R50345_28300; glycine cleavage system H protein: R50345_28295.
Oxalate => Formate. Oxalate <=> Formate + CO2 (R00522, EC 4.1.1.2). Catalysed by oxalate decarboxylase: R50345_27020.
L-Glutamate => L-Glutamine. ATP + L-Glutamate + Ammonia <=> ADP + Orthophosphate + L-Glutamine (R00253, EC 6.3.1.2). Catalysed by glutamine synthetase: R50345_17095, R50345_08620.
D-Glycerate => 2-Phospho-D-glycerate. D-Glycerate + ATP <=> 2-Phospho-D-glycerate + ADP (R08572, EC 2.7.1.165). Catalysed by glycerate 2-kinase: R50345_29700.
Acetate => Acetyl-CoA. ATP + Acetate + CoA <=> AMP + Diphosphate + Acetyl-CoA (R00235, EC 6.2.1.1). Catalysed by acetyl-CoA synthetase: R50345_03865, R50345_12390.
4-Hydroxy-2-oxoglutarate <=> Pyruvate + Glyoxylate (R00470, EC 4.1.3.42). Catalysed by 2-dehydro-3-deoxyphosphogluconate aldolase / (4S)-4-hydroxy-2-oxoglutarate aldolase: R50345_23660.
N-Formylderivatives => Formate. 10-Formyltetrahydrofolate + H2O <=> Formate + Tetrahydrofolate (R00944, EC 3.5.1.10). Catalysed by formyltetrahydrofolate deformylase: R50345_06210.

## Modules complete in this genome
Glycine cleavage system (M00621)
